Mycolic Acid Biosynthesis in an organism or community that the file does not name
Subsystem of GintestinalisAssemblageBGS_B (maureencarey/paradigm), a genome-scale metabolic model of an organism or community that the file does not name. It holds 3 reactions and 1 gene.
The model file names no subsystems; reactions are grouped by the subsystem or pathway that their identifiers have in BiGG, VMH, KEGG or MetaCyc, so a group may be only a fragment of its pathway.

reaction | equation | compartment | EC | gene rule | PMID
MYCSacp58 | 47 H+ + Hexacosanoate n C260 + 16 Malonyl-[acyl-carrier protein] + 30 NADPH => 15 Acyl carrier protein + 16 CO2 + 17 H2O + Keto meroacid ACP + 30 NADP+ | cytoplasm | - | GSB_153359-t26_1-p1 | -
MYCSacp56 | 42 H+ + Hexacosanoate n C260 + 15 Malonyl-[acyl-carrier protein] + 30 NADPH => 14 Acyl carrier protein + 15 CO2 + 16 H2O + Methoxy meroacid ACP + 30 NADP+ | cytoplasm | - | GSB_153359-t26_1-p1 | -
MYCSacp50 | 33 H+ + Hexacosanoate n C260 + 12 Malonyl-[acyl-carrier protein] + 24 NADPH => 11 Acyl carrier protein + 12 CO2 + 13 H2O + Alpha meroacid ACP + 24 NADP+ | cytoplasm | - | GSB_153359-t26_1-p1 | -